Organism: Rattus norvegicus
Category: Metabolite Pathway / Metabolic
Propagated by homology from SMP0016148

## Summary
A triglyceride (TG, triacylglycerol, TAG, or triacylglyceride) is an ester derived from glycerol and three fatty acids. Triglycerides are the main constituents of body fat in humans and other animals, as well as vegetable fat. They are also present in the blood to enable the bidirectional transference of adipose fat and blood glucose from the liver, and are a major component of human skin oils. (Wikipedia) De novo biosynthesis of triglycerides is also known as the phosphatidic acid pathway, and it is mainly associated with the liver and adipose tissue. All membrane-localized enzymes are coloured dark green in the image. First, dihydroxyacetone phosphate (or glycerone phosphate) from glycolysis is used by the cytosolic enzyme glycerol-3-phosphate dehydrogenase [NAD(+)] to synthesize sn-glycerol 3-phosphate. Second, the mitochondrial outer membrane enzyme glycerol-3-phosphate acyltransferase esterifies an acyl-group to the sn-1 position of sn-glycerol 3-phosphate to form 1-acyl-sn-glycerol 3-phosphate (lysophosphatidic acid or LPA). The next three steps are localized to the endoplasmic reticulum membrane. The enzyme 1-acyl-sn-glycerol-3-phosphate acyltransferase converts LPA into phosphatidic acid (1,2-diacyl-sn-glycerol 3-phosphate) by esterifying an acyl-group to the sn-2 position of the glycerol backbone. Next, magnesium-dependent phosphatidate phosphatase catalyzes the conversion of phosphatidic acid into diacylglycerol. Last, the enzyme diacylglycerol O-acyltransferase synthesizes triacylglycerol from diacylglycerol and a fatty acyl-CoA.

## Reactions among these elements
1. Dihydroxyacetone phosphate + NADH => Glycerol 3-phosphate + NAD; catalysed by Glycerol-3-phosphate dehydrogenase [NAD(+)], cytoplasmic
2. Eicosapentaenoyl-CoA + Glycerol 3-phosphate => Coenzyme A + LysoPA(20:5(5Z,8Z,11Z,14Z,17Z)/0:0); catalysed by Glycerol-3-phosphate acyltransferase (Gpat2)
3. LysoPA(20:5(5Z,8Z,11Z,14Z,17Z)/0:0) + Oleoyl-CoA => Coenzyme A + PA(20:5(5Z,8Z,11Z,14Z,17Z)/18:1(9Z)); catalysed by 1-Acyl-sn-glycerol-3-phosphate acyltransferase
4. PA(20:5(5Z,8Z,11Z,14Z,17Z)/18:1(9Z)) + Water => DG(20:5(5Z,8Z,11Z,14Z,17Z)/18:1(9Z)/0:0) + Phosphate; catalysed by Phosphatidate phosphatase
5. DG(20:5(5Z,8Z,11Z,14Z,17Z)/18:1(9Z)/0:0) + Docosahexaenoyl-CoA => TG(20:5(5Z,8Z,11Z,14Z,17Z)/18:1(9Z)/22:6(4Z,7Z,10Z,13Z,16Z,19Z))[iso6] + Coenzyme A; catalysed by Diacylglycerol O-acyltransferase

## Proteins
Glycerol-3-phosphate dehydrogenase [NAD(+)], cytoplasmic (Gpd1, Q5I0F4)

## Metabolites
Coenzyme A; DG(20:5(5Z,8Z,11Z,14Z,17Z)/18:1(9Z)/0:0); Dihydroxyacetone phosphate; Docosahexaenoyl-CoA; Eicosapentaenoyl-CoA; Glycerol 3-phosphate; Hydrogen Ion; LysoPA(20:5(5Z,8Z,11Z,14Z,17Z)/0:0); NAD; NADH; Oleoyl-CoA; PA(20:5(5Z,8Z,11Z,14Z,17Z)/18:1(9Z)); Phosphate; TG(20:5(5Z,8Z,11Z,14Z,17Z)/18:1(9Z)/22:6(4Z,7Z,10Z,13Z,16Z,19Z))[iso6]; Water

## References
PMID 15057822, PMID 22673903

Pathway: De Novo Triacylglycerol Biosynthesis TG(20:5(5Z,8Z,11Z,14Z,17Z)/18:1(9Z)/22:6(4Z,7Z,10Z,13Z,16Z,19Z)) (SMP0167328)